Peptide metabolism in Campylobacter coli 86119
Subsystem of AGORA2 Campylobacter coli 86119, a genome-scale metabolic model of Campylobacter coli 86119, version 2.01. It holds 18 reactions and 3 genes.

1. Hydrolysis of L-alanyl-L-aspartate, EC 3.4.11.23
   L-alanyl-L-aspartate + H2O <=> L-alanine + L-aspartate  (cytosol)
   Genes: CCO16_RS05080 or CCO16_RS03825 or CCO16_RS03895

2. Hydrolysis of L-alanyl-L-glutamine, EC 3.4.11.23
   L-alanyl-L-glutamine + H2O <=> L-alanine + L-glutamine  (cytosol)
   Genes: CCO16_RS05080 or CCO16_RS03825 or CCO16_RS03895

3. Hydrolysis of L-alanyl-L-glutamate, EC 3.4.11.23
   L-alanyl-L-glutamate + H2O <=> L-alanine + L-glutamate  (cytosol)
   Genes: CCO16_RS05080 or CCO16_RS03825 or CCO16_RS03895

4. Hydrolysis of L-alanylglycine, EC 3.4.11.23
   L-alanylglycine + H2O <=> L-alanine + Glycine  (cytosol)
   Genes: CCO16_RS05080 or CCO16_RS03825 or CCO16_RS03895

5. Hydrolysis of L-alanyl-L-histidine, EC 3.4.11.23
   L-alanyl-L-histidine + H2O <=> L-alanine + L-histidine  (cytosol)
   Genes: CCO16_RS05080 or CCO16_RS03825 or CCO16_RS03895

6. Hydrolysis of L-alanyl-L-leucine, EC 3.4.11.23
   L-alanyl-L-leucine + H2O <=> L-alanine + L-leucine  (cytosol)
   Genes: CCO16_RS05080 or CCO16_RS03825 or CCO16_RS03895

7. Hydrolysis of L-alanyl-L-threonine, EC 3.4.11.23
   L-alanyl-L-threonine + H2O <=> L-alanine + L-threonine  (cytosol)
   Genes: CCO16_RS05080 or CCO16_RS03825 or CCO16_RS03895

8. Hydrolysis of L-methionyl-L-alanine, EC 3.4.11.23
   H2O + L-methionyl-L-alanine <=> L-alanine + L-methionine  (cytosol)
   Genes: CCO16_RS05080 or CCO16_RS03825 or CCO16_RS03895

9. Hydrolysis of Glycyl-L-methionine, EC 3.4.11.23
   Glycyl-L-methionine + H2O <=> Glycine + L-methionine  (cytosol)
   Genes: CCO16_RS05080 or CCO16_RS03825 or CCO16_RS03895

10. Hydrolysis of Glycyl-L-asparagine, EC 3.4.11.23
   Glycyl-L-asparagine + H2O <=> L-asparagine + Glycine  (cytosol)
   Genes: CCO16_RS05080 or CCO16_RS03825 or CCO16_RS03895

11. Hydrolysis of Glycyl-L-aspartate, EC 3.4.11.23
   Glycyl-L-aspartate + H2O <=> L-aspartate + Glycine  (cytosol)
   Genes: CCO16_RS05080 or CCO16_RS03825 or CCO16_RS03895

12. Hydrolysis of Glycyl-L-glutamine, EC 3.4.11.23
   Glycyl-L-glutamine + H2O <=> L-glutamine + Glycine  (cytosol)
   Genes: CCO16_RS05080 or CCO16_RS03825 or CCO16_RS03895

13. Hydrolysis of Glycyl-L-glutamate, EC 3.4.11.23
   Glycyl-L-glutamate + H2O <=> L-glutamate + Glycine  (cytosol)
   Genes: CCO16_RS05080 or CCO16_RS03825 or CCO16_RS03895

14. Hydrolysis of Glycylleucine, EC 3.4.11.2
   Glycylleucine + H2O <=> Glycine + L-leucine  (cytosol)
   Genes: CCO16_RS05080 or CCO16_RS03825 or CCO16_RS03895

15. Hydrolysis of Glycylphenylalanine, EC 3.4.11.2
   Glycylphenylalanine + H2O <=> Glycine + L-phenylalanine  (cytosol)
   Genes: CCO16_RS05080 or CCO16_RS03825 or CCO16_RS03895

16. Hydrolysis of Prolylglycine, EC 3.4.13.18
   Glycylproline + H2O <=> Glycine + L-proline  (cytosol)
   Genes: CCO16_RS05080 or CCO16_RS03825 or CCO16_RS03895

17. Hydrolysis of Glycyl-L-tyrosine, EC 3.4.11.23
   Glycyl-L-tyrosine + H2O <=> Glycine + L-tyrosine  (cytosol)
   Genes: CCO16_RS05080 or CCO16_RS03825 or CCO16_RS03895

18. Gly-Cys aminopeptidase
   Gly-Cys + H2O => L-cysteine + Glycine  (cytosol)
   Genes: CCO16_RS05080 or CCO16_RS03825 or CCO16_RS03895